Valine, leucine and isoleucine biosynthesis in Yersinia pestis (strain Pestoides F)
Subsystem of Path2Models BMID000000141510, a genome-scale metabolic model of Yersinia pestis (strain Pestoides F). It holds 24 reactions and 17 genes.
The model assigns no subsystems; reactions are grouped by the KEGG pathway of their KEGG reaction, so a group may be only a fragment of its pathway. Arrows are two-way because the pipeline did not curate directions.

reaction | equation | compartment | EC | gene rule | PMID
R03898 | H2O + citraconate(2-) <=> D-erythro-3-methylmalate(2-) | intracellular | 4.2.1.35 | YPDSF_3108 or YPDSF_3109 | -
(2R,3S)-3-methylmalate:NAD+ oxidoreductase | NADH(2-) + CO(2) + 2-oxobutanoate <=> D-erythro-3-methylmalate(2-) + NAD(+) | intracellular | 1.1.1.85, 1.1.1.n5 | YPDSF_3107 | -
3-Isopropylmalate:NAD+ oxidoreductase | H(+) + NADH(2-) + (2S)-2-isopropyl-3-oxosuccinate(2-) <=> NAD(+) + (2R,3S)-3-isopropylmalate(2-) | intracellular | 1.1.1.85 | YPDSF_3107 | -
3-Isopropylmalate hydro-lyase | (2R,3S)-3-isopropylmalate(2-) <=> 2-isopropylmaleate(2-) + H2O | intracellular | 4.2.1.33 | YPDSF_3108 or YPDSF_3109 | -
2-Isopropylmalate hydro-lyase | (2S)-2-isopropylmalate(2-) <=> 2-isopropylmaleate(2-) + H2O | intracellular | 4.2.1.33 | YPDSF_3108 or YPDSF_3109 | -
L-leucine:NAD+ oxidoreductase (deaminating) | H(+) + NADH(2-) + NH4(+) + 4-methyl-2-oxopentanoate <=> L-leucine zwitterion + H2O + NAD(+) | intracellular | 1.4.1.9 | YPDSF_3511 | -
L-Leucine:2-oxoglutarate aminotransferase | 4-methyl-2-oxopentanoate + L-glutamate <=> L-leucine zwitterion + 2-oxoglutarate | intracellular | 2.6.1.42, 2.6.1.6, 2.6.1.67 | YPDSF_3511 | -
L-Valine:2-oxoglutarate aminotransferase | 3-methyl-2-oxobutanoate + L-glutamate <=> L-valine zwitterion + 2-oxoglutarate | intracellular | 2.6.1.42, 2.6.1.6 | YPDSF_3511 or YPDSF_0015 or YPDSF_1967 | -
L-Isoleucine:2-oxoglutarate aminotransferase | 2-oxoglutarate + L-isoleucine zwitterion <=> (S)-3-methyl-2-oxovalerate + L-glutamate | intracellular | 2.6.1.42, 2.6.1.67 | YPDSF_3511 | -
(R)-2,3-Dihydroxy-3-methylpentanoate hydro-lyase | H2O + (S)-3-methyl-2-oxovalerate <=> (2R,3R)-2,3-dihydroxy-3-methylpentanoate | intracellular | 4.2.1.9 | YPDSF_3510 | -
(R)-2,3-Dihydroxy-3-methylpentanoate:NADP+ oxidoreductase (isomerizing) | H(+) + (R)-3-hydroxy-3-methyl-2-oxopentanoate + NADPH <=> (2R,3R)-2,3-dihydroxy-3-methylpentanoate + NADP(+) | intracellular | 1.1.1.86 | YPDSF_3501 | -
(R)-2,3-Dihydroxy-3-methylbutanoate:NADP+ oxidoreductase (isomerizing) | H(+) + 3-hydroxy-3-methyl-2-oxobutanoate + NADPH <=> NADP(+) + 2,3-dihydroxy-3-methylbutanoate | intracellular | 1.1.1.86 | YPDSF_3501 | -
2,3-Dihydroxy-3-methylbutanoate hydro-lyase | 2,3-dihydroxy-3-methylbutanoate <=> H2O + 3-methyl-2-oxobutanoate | intracellular | 4.2.1.9 | YPDSF_3510 | -
acetyl-CoA:3-methyl-2-oxobutanoate C-acetyltransferase (thioester-hydrolysing, carboxymethyl-forming) | H2O + acetyl-CoA(4-) + 3-methyl-2-oxobutanoate <=> H(+) + CoA + (2S)-2-isopropylmalate(2-) | intracellular | 2.3.3.13, 4.1.3.12 | YPDSF_3106 | -
L-Valine:pyruvate aminotransferase | 3-methyl-2-oxobutanoate + L-alanine zwitterion <=> L-valine zwitterion + pyruvate | intracellular | 2.6.1.66 | YPDSF_0015 or YPDSF_1967 or YPDSF_3511 | -
pyruvate:2-oxobutanoate acetaldehydetransferase (decarboxylating) | H(+) + 2-oxobutanoate + pyruvate <=> (S)-2-hydroxy-2-ethyl-3-oxobutanoate + CO(2) | intracellular | 2.2.1.6, 4.1.3.18 | YPDSF_0848 or YPDSF_0849 or YPDSF_3101 or YPDSF_3102 or YPDSF_3512 or YPDSF_3513 | -
(S)-2-Aceto-2-hydroxybutanoate:NADP+ oxidoreductase (isomerizing) | (S)-2-hydroxy-2-ethyl-3-oxobutanoate <=> (R)-3-hydroxy-3-methyl-2-oxopentanoate | intracellular | 1.1.1.86, 5.4.99.3 | YPDSF_3501 | -
pyruvate:pyruvate acetaldehydetransferase (decarboxylating) | H(+) + 2 pyruvate <=> CO(2) + 2-acetyllactate | intracellular | 2.2.1.6, 4.1.3.18 | YPDSF_0848 or YPDSF_0849 or YPDSF_3101 or YPDSF_3102 or YPDSF_3512 or YPDSF_3513 | -
2-Acetolactate methylmutase | 3-hydroxy-3-methyl-2-oxobutanoate <=> 2-acetyllactate | intracellular | 1.1.1.86, 5.4.99.3 | YPDSF_3501 | -
R01652 | H(+) + (2S)-2-isopropyl-3-oxosuccinate(2-) <=> CO(2) + 4-methyl-2-oxopentanoate | intracellular | 1.1.1.85 | YPDSF_3107 | -
L-Valine:NAD+ oxidoreductase(deaminating) | H(+) + NADH(2-) + NH4(+) + 3-methyl-2-oxobutanoate <=> L-valine zwitterion + H2O + NAD(+) | intracellular | 1.4.1.23, 1.4.1.9 | YPDSF_0015 or YPDSF_1967 or YPDSF_3511 | -
L-Isoleucine:NAD+ oxidoreductase(deaminating) | H2O + L-isoleucine zwitterion + NAD(+) <=> H(+) + NADH(2-) + NH4(+) + (S)-3-methyl-2-oxovalerate | intracellular | 1.4.1.9 | YPDSF_3511 | -
L-threonine ammonia-lyase (2-oxobutanoate-forming) | NH4(+) + 2-oxobutanoate <=> L-threonine zwitterion | intracellular | 4.3.1.19 | YPDSF_0008 or YPDSF_3509 | -
(R)-2-Methylmalate hydro-lyase | H2O + citraconate(2-) <=> D-citramalate(2-) | intracellular | 4.2.1.35 | YPDSF_3108 or YPDSF_3109 | -